Mycobacterium tuberculosis H37Rv SEED model (ModelSEED/ProjectNotebooks): Isoleucine degradation
Organism: Mycobacterium tuberculosis H37Rv
9 reactions and 24 genes.

reaction | equation | compartment | EC | gene rule | PMID
rxn01575: L-Isoleucine:2-oxoglutarate aminotransferase | 2-Oxoglutarate + L-Isoleucine ⇌ L-Glutamate + 3MOP | cytosol | 2.6.1.42 | peg.2212 | -
rxn07434 | TPP + H+ + 3MOP → CO2 + 2-Methyl-1-hydroxybutyl-TPP | cytosol | 1.2.4.4 | peg.2498 and peg.2499 | -
rxn07435 | Lipoamide + 2-Methyl-1-hydroxybutyl-TPP ⇌ TPP + S-(2-Methylbutanoyl)-dihydrolipoamide-E | cytosol | 1.2.4.4 | peg.2498 and peg.2499 | -
rxn06335: (S)-2-methylbutanoyl-CoA:enzyme N6-(dihydrolipoyl)lysine | Dihydrolipoamide + 2-Methylbutyryl-CoA ⇌ CoA + S-(2-Methylbutanoyl)-dihydrolipoamide-E | cytosol | 2.3.1.168 | (peg.2217) or (peg.2497) | -
rxn02934: (2S,3S)-3-Hydroxy-2-methylbutanoyl-CoA hydro-liase | 2-methyl-3-hydroxy-butyryl-CoA ⇌ H2O + Tiglyl-CoA | cytosol | 4.2.1.17 | (peg.1143 and peg.1144) or (peg.2488) or (peg.2681) or (peg.3041) or (peg.3519) or (peg.861) | -
rxn02270: (S)-2-methylbutanoyl-CoA:acceptor 2,3-oxidoreductase | FAD + 2-Methylbutyryl-CoA ⇌ FADH2 + Tiglyl-CoA | cytosol | 1.3.99.3 | peg.3142 | -
rxn02933: (2S,3S)-3-hydroxy-2-methylbutanoyl-CoA:NAD+ oxidoreductase | NAD + 2-methyl-3-hydroxy-butyryl-CoA ⇌ NADH + H+ + 2-Methylacetoacetyl-CoA | cytosol | 1.1.1.35 | (peg.468) or (peg.861) | -
rxn00676: Propanoyl-CoA:acetyl-CoA C-acyltransferase | Acetyl-CoA + Propionyl-CoA ⇌ CoA + 2-Methylacetoacetyl-CoA | cytosol | 2.3.1.16 | (peg.1076) or (peg.1325) or (peg.243) or (peg.860) | -
rxn02268: (S)-2-methylbutanoyl-CoA:oxygen 2,3-oxidoreductase | O2 + 2 2-Methylbutyryl-CoA → 2 H2O + 2 Tiglyl-CoA | cytosol | 1.3.99.2 | (peg.215) or (peg.2791) or (peg.3277) or (peg.3566 and peg.3567) or (peg.752) | -

Genes: peg.2212, peg.2498, peg.2499, peg.2217, peg.2497, peg.1143, peg.1144, peg.2488, peg.2681, peg.3041, peg.3519, peg.861, peg.468, peg.1076, peg.1325, peg.243, peg.860, peg.3142, peg.215, peg.2791, peg.3277, peg.3566, peg.3567, peg.752